A KEGG organism pathway
Organism: Duganella zoogloeoides (Prokaryotes > Bacteria > Betaproteobacteria > Duganella) (part 1 of 3)
Genes are placed on KEGG's reference pathway by orthology. The organism may not use every step.

Reaction sequence 1
1) GTP <=> 2,5-Diamino-6-(5-phospho-D-ribosylamino)pyrimidin-4(3H)-one. GTP + 4 H2O <=> Formate + 2,5-Diamino-6-(5-phospho-D-ribosylamino)pyrimidin-4(3H)-one + 2 Orthophosphate (R00425, EC 3.5.4.25). Catalysed by GTP cyclohydrolase II: ribA (SR858_17615); 3,4-dihydroxy 2-butanone 4-phosphate synthase / GTP cyclohydrolase II: ribBA (SR858_18820).
2) 2,5-Diamino-6-(5-phospho-D-ribosylamino)pyrimidin-4(3H)-one <=> 5-Amino-6-(5'-phosphoribosylamino)uracil. 2,5-Diamino-6-(5-phospho-D-ribosylamino)pyrimidin-4(3H)-one + H2O <=> 5-Amino-6-(5'-phosphoribosylamino)uracil + Ammonia (R03459, EC 3.5.4.26). Catalysed by diaminohydroxyphosphoribosylaminopyrimidine deaminase / 5-amino-6-(5-phosphoribosylamino)uracil reductase: ribD (SR858_18845).
3) 5-Amino-6-(5'-phosphoribosylamino)uracil <=> 5-Amino-6-(5'-phospho-D-ribitylamino)uracil. 5-Amino-6-(5'-phospho-D-ribitylamino)uracil + NADP+ <=> 5-Amino-6-(5'-phosphoribosylamino)uracil + NADPH + H+ (R03458, EC 1.1.1.193). Catalysed by diaminohydroxyphosphoribosylaminopyrimidine deaminase / 5-amino-6-(5-phosphoribosylamino)uracil reductase: ribD.
4) 5-Amino-6-(5'-phospho-D-ribitylamino)uracil <=> 5-Amino-6-(1-D-ribitylamino)uracil. 5-Amino-6-(5'-phospho-D-ribitylamino)uracil + H2O <=> 5-Amino-6-(1-D-ribitylamino)uracil + Orthophosphate (R07280, EC 3.1.3.104). Catalysed by FMN hydrolase / 5-amino-6-(5-phospho-D-ribitylamino)uracil phosphatase: SR858_00610.
5) New starting compound: D-Ribulose 5-phosphate <=> L-3,4-Dihydroxybutan-2-one 4-phosphate. D-Ribulose 5-phosphate <=> L-3,4-Dihydroxybutan-2-one 4-phosphate + Formate (R07281, EC 4.1.99.12). Catalysed by 3,4-dihydroxy 2-butanone 4-phosphate synthase: ribB (SR858_17305); 3,4-dihydroxy 2-butanone 4-phosphate synthase / GTP cyclohydrolase II: ribBA.
6) 5-Amino-6-(1-D-ribitylamino)uracil + L-3,4-Dihydroxybutan-2-one 4-phosphate <=> 6,7-Dimethyl-8-(D-ribityl)lumazine. 5-Amino-6-(1-D-ribitylamino)uracil + L-3,4-Dihydroxybutan-2-one 4-phosphate <=> 6,7-Dimethyl-8-(D-ribityl)lumazine + 2 H2O + Orthophosphate (R04457, EC 2.5.1.78). Catalysed by 6,7-dimethyl-8-ribityllumazine synthase: ribH (SR858_18815).
7) 6,7-Dimethyl-8-(D-ribityl)lumazine <=> Riboflavin. 2 6,7-Dimethyl-8-(D-ribityl)lumazine <=> Riboflavin + 5-Amino-6-(1-D-ribitylamino)uracil (R00066, EC 2.5.1.9). Catalysed by riboflavin synthase: SR858_18840.
8) Riboflavin <=> FMN. ATP + Riboflavin <=> ADP + FMN (R00549, EC 2.7.1.26). Catalysed by riboflavin kinase / FMN adenylyltransferase: SR858_04740.
9) FMN <=> FAD. ATP + FMN <=> Diphosphate + FAD (R00161, EC 2.7.7.2). Catalysed by riboflavin kinase / FMN adenylyltransferase: SR858_04740.

Reaction sequence 2 (genes listed for only part of it)
1) 5-Phospho-alpha-D-ribose 1-diphosphate <=> 1-(5-Phospho-D-ribosyl)-ATP. 1-(5-Phospho-D-ribosyl)-ATP + Diphosphate <=> ATP + 5-Phospho-alpha-D-ribose 1-diphosphate (R01071, EC 2.4.2.17). Catalysed by ATP phosphoribosyltransferase: hisG (SR858_26910); ATP phosphoribosyltransferase regulatory subunit: SR858_18360.
2) 1-(5-Phospho-D-ribosyl)-ATP <=> Phosphoribosyl-AMP. 1-(5-Phospho-D-ribosyl)-ATP + H2O <=> Phosphoribosyl-AMP + Diphosphate (R04035, EC 3.6.1.31). Catalysed by phosphoribosyl-ATP pyrophosphohydrolase: SR858_26955.
3) Phosphoribosyl-AMP <=> 5-(5-Phospho-D-ribosylaminoformimino)-1-(5-phosphoribosyl)-imidazole-4-carboxamide. Phosphoribosyl-AMP + H2O <=> 5-(5-Phospho-D-ribosylaminoformimino)-1-(5-phosphoribosyl)-imidazole-4-carboxamide (R04037, EC 3.5.4.19). Catalysed by phosphoribosyl-AMP cyclohydrolase: hisI (SR858_26950).
4) 5-(5-Phospho-D-ribosylaminoformimino)-1-(5-phosphoribosyl)-imidazole-4-carboxamide <=> N-(5'-Phospho-D-1'-ribulosylformimino)-5-amino-1-(5''-phospho-D-ribosyl)-4-imidazolecarboxamide (R04640, EC 5.3.1.16). Catalysed by phosphoribosylformimino-5-aminoimidazole carboxamide ribotide isomerase: hisA (SR858_26940).
5) N-(5'-Phospho-D-1'-ribulosylformimino)-5-amino-1-(5''-phospho-D-ribosyl)-4-imidazolecarboxamide <=> D-erythro-1-(Imidazol-4-yl)glycerol 3-phosphate. N-(5'-Phospho-D-1'-ribulosylformimino)-5-amino-1-(5''-phospho-D-ribosyl)-4-imidazolecarboxamide + L-Glutamine <=> D-erythro-1-(Imidazol-4-yl)glycerol 3-phosphate + 1-(5'-Phosphoribosyl)-5-amino-4-imidazolecarboxamide + L-Glutamate (R04558, EC 4.3.2.10). Catalysed by imidazole glycerol-phosphate synthase subunit HisF: hisF (SR858_26945); imidazole glycerol-phosphate synthase subunit HisH: hisH (SR858_26935).
6) D-erythro-1-(Imidazol-4-yl)glycerol 3-phosphate <=> 3-(Imidazol-4-yl)-2-oxopropyl phosphate. D-erythro-1-(Imidazol-4-yl)glycerol 3-phosphate <=> 3-(Imidazol-4-yl)-2-oxopropyl phosphate + H2O (R03457, EC 4.2.1.19). Catalysed by imidazoleglycerol-phosphate dehydratase: hisB (SR858_26930).
7) 3-(Imidazol-4-yl)-2-oxopropyl phosphate <=> L-Histidinol phosphate. L-Histidinol phosphate + 2-Oxoglutarate <=> 3-(Imidazol-4-yl)-2-oxopropyl phosphate + L-Glutamate (R03243, EC 2.6.1.9). Catalysed by histidinol-phosphate aminotransferase: hisC (SR858_10545), hisC (SR858_20030), hisC (SR858_26925).
8) L-Histidinol phosphate <=> L-Histidinol. Reaction R03013. No gene is listed for this step.
9) L-Histidinol <=> L-Histidinal. L-Histidinol + NAD+ <=> L-Histidinal + NADH + H+ (R03012, EC 1.1.1.23). Catalysed by histidinol dehydrogenase: hisD (SR858_26915).
10) L-Histidinal <=> L-Histidine. L-Histidinal + H2O + NAD+ <=> L-Histidine + NADH + H+ (R01163, EC 1.1.1.23). Catalysed by histidinol dehydrogenase: hisD.

Reaction sequence 3
1) Chorismate <=> 4-Hydroxybenzoate. 4-Hydroxybenzoate + Pyruvate <=> Chorismate (R01302, EC 4.1.3.40). Catalysed by chorismate lyase: SR858_22410.
2) 4-Hydroxybenzoate + all-trans-Polyprenyl diphosphate <=> 4-Hydroxy-3-polyprenylbenzoate. all-trans-Polyprenyl diphosphate + 4-Hydroxybenzoate <=> 4-Hydroxy-3-polyprenylbenzoate + Diphosphate (R05000, EC 2.5.1.39). Catalysed by 4-hydroxybenzoate polyprenyltransferase: ubiA (SR858_02725).
3) 4-Hydroxy-3-polyprenylbenzoate <=> 2-Polyprenylphenol. 2-Polyprenylphenol + CO2 <=> 4-Hydroxy-3-polyprenylbenzoate (R04985, EC 4.1.1.98). Catalysed by 4-hydroxy-3-polyprenylbenzoate decarboxylase: ubiD (SR858_06300); flavin prenyltransferase: SR858_26805.
4) 2-Polyprenylphenol <=> 2-Polyprenyl-6-hydroxyphenol. 2-Polyprenylphenol + NADPH + H+ + Oxygen <=> 2-Polyprenyl-6-hydroxyphenol + NADP+ + H2O (R08768, EC 1.14.13.240). Catalysed by 2-polyprenylphenol 6-hydroxylase: SR858_01605.
5) 2-Polyprenyl-6-hydroxyphenol <=> 2-Polyprenyl-6-methoxyphenol. 2-Polyprenyl-6-hydroxyphenol + S-Adenosyl-L-methionine <=> 2-Polyprenyl-6-methoxyphenol + S-Adenosyl-L-homocysteine (R08769, EC 2.1.1.222). Catalysed by 2-polyprenyl-6-hydroxyphenyl methylase / 3-demethylubiquinone-9 3-methyltransferase: ubiG (SR858_20055).
6) 2-Polyprenyl-6-methoxyphenol <=> 2-Methoxy-6-all-trans-polyprenyl-1,4-benzoquinol. 2-Polyprenyl-6-methoxyphenol + Oxygen <=> 2-Methoxy-6-all-trans-polyprenyl-1,4-benzoquinol + H2O (R12658, EC 1.14.13.-). Catalysed by 2-octaprenyl-6-methoxyphenol hydroxylase: SR858_00560.
7) 2-Methoxy-6-all-trans-polyprenyl-1,4-benzoquinol <=> 5-Methoxy-2-methyl-3-(all-trans-polyprenyl)benzene-1,4-diol. S-Adenosyl-L-methionine + 2-Methoxy-6-all-trans-polyprenyl-1,4-benzoquinol <=> S-Adenosyl-L-homocysteine + 5-Methoxy-2-methyl-3-(all-trans-polyprenyl)benzene-1,4-diol (R09737, EC 2.1.1.201). Catalysed by demethylmenaquinone methyltransferase / 2-methoxy-6-polyprenyl-1,4-benzoquinol methylase: ubiE (SR858_23775).
8) 5-Methoxy-2-methyl-3-(all-trans-polyprenyl)benzene-1,4-diol <=> 3-Demethylubiquinol. 5-Methoxy-2-methyl-3-(all-trans-polyprenyl)benzene-1,4-diol + Reduced acceptor + Oxygen <=> 3-Demethylubiquinol + Acceptor + H2O (R12067, EC 1.14.99.60). Catalysed by 3-demethoxyubiquinol 3-hydroxylase: coq7 (SR858_02355).
9) 3-Demethylubiquinol <=> Ubiquinol. S-Adenosyl-L-methionine + 3-Demethylubiquinol <=> S-Adenosyl-L-homocysteine + Ubiquinol (R12657, EC 2.1.1.64). Catalysed by 2-polyprenyl-6-hydroxyphenyl methylase / 3-demethylubiquinone-9 3-methyltransferase: ubiG.

Reaction sequence 4
1) Phosphoenolpyruvate + D-Erythrose 4-phosphate <=> 2-Dehydro-3-deoxy-D-arabino-heptonate 7-phosphate. Phosphoenolpyruvate + D-Erythrose 4-phosphate + H2O <=> 2-Dehydro-3-deoxy-D-arabino-heptonate 7-phosphate + Orthophosphate (R01826, EC 2.5.1.54). Catalysed by 3-deoxy-7-phosphoheptulonate synthase: SR858_03030, aroG (SR858_20950).
2) 2-Dehydro-3-deoxy-D-arabino-heptonate 7-phosphate <=> 3-Dehydroquinate. 2-Dehydro-3-deoxy-D-arabino-heptonate 7-phosphate <=> 3-Dehydroquinate + Orthophosphate (R03083, EC 4.2.3.4). Catalysed by shikimate kinase / 3-dehydroquinate synthase: aroKB (SR858_24050).
3) 3-Dehydroquinate <=> 3-Dehydroshikimate. 3-Dehydroquinate <=> 3-Dehydroshikimate + H2O (R03084, EC 4.2.1.10). Catalysed by 3-dehydroquinate dehydratase II: aroQ (SR858_21230), aroQ (SR858_22435).
4) 3-Dehydroshikimate <=> Shikimate. Shikimate + NADP+ <=> 3-Dehydroshikimate + NADPH + H+ (R02413, EC 1.1.1.25). Catalysed by shikimate dehydrogenase: aroE (SR858_22370).
5) Shikimate <=> Shikimate 3-phosphate. ATP + Shikimate <=> ADP + Shikimate 3-phosphate (R02412, EC 2.7.1.71). Catalysed by shikimate kinase / 3-dehydroquinate synthase: aroKB.
6) Shikimate 3-phosphate <=> 5-O-(1-Carboxyvinyl)-3-phosphoshikimate. Phosphoenolpyruvate + Shikimate 3-phosphate <=> Orthophosphate + 5-O-(1-Carboxyvinyl)-3-phosphoshikimate (R03460, EC 2.5.1.19). Catalysed by 3-phosphoshikimate 1-carboxyvinyltransferase: aroA (SR858_20020).
7) 5-O-(1-Carboxyvinyl)-3-phosphoshikimate <=> Chorismate. 5-O-(1-Carboxyvinyl)-3-phosphoshikimate <=> Chorismate + Orthophosphate (R01714, EC 4.2.3.5). Catalysed by chorismate synthase: aroC (SR858_10910).

Reaction sequence 5
1) Chorismate <=> Anthranilate. Chorismate + Ammonia <=> Anthranilate + Pyruvate + H2O (R00985, EC 4.1.3.27). Catalysed by anthranilate synthase component I: trpE (SR858_01665); anthranilate synthase component II: SR858_01660. Alternatively: Chorismate + L-Glutamine <=> Anthranilate + Pyruvate + L-Glutamate (R00986, EC 4.1.3.27). Catalysed by anthranilate synthase component I: trpE; anthranilate synthase component II: SR858_01660.
2) Anthranilate <=> N-(5-Phospho-D-ribosyl)anthranilate. N-(5-Phospho-D-ribosyl)anthranilate + Diphosphate <=> Anthranilate + 5-Phospho-alpha-D-ribose 1-diphosphate (R01073, EC 2.4.2.18). Catalysed by anthranilate phosphoribosyltransferase: trpD (SR858_01655).
3) N-(5-Phospho-D-ribosyl)anthranilate <=> 1-(2-Carboxyphenylamino)-1-deoxy-D-ribulose 5-phosphate (R03509, EC 5.3.1.24). Catalysed by phosphoribosylanthranilate isomerase: SR858_05895.
4) 1-(2-Carboxyphenylamino)-1-deoxy-D-ribulose 5-phosphate <=> Indoleglycerol phosphate. 1-(2-Carboxyphenylamino)-1-deoxy-D-ribulose 5-phosphate <=> Indoleglycerol phosphate + CO2 + H2O (R03508, EC 4.1.1.48). Catalysed by indole-3-glycerol phosphate synthase: trpC (SR858_01650).
5) Indoleglycerol phosphate <=> L-Tryptophan. L-Serine + Indoleglycerol phosphate <=> L-Tryptophan + D-Glyceraldehyde 3-phosphate + H2O (R02722, EC 4.2.1.20). Catalysed by tryptophan synthase alpha chain: trpA (SR858_05905); tryptophan synthase beta chain: trpB (SR858_05900).

Reaction sequence 6
1) Acetyl-CoA + Oxaloacetate <=> Citrate. Citrate + CoA <=> Acetyl-CoA + H2O + Oxaloacetate (R00351, EC 2.3.3.1, 2.3.3.5). Catalysed by citrate synthase: gltA (SR858_18565); 2-methylcitrate synthase: prpC (SR858_19445).
2) Citrate <=> cis-Aconitate. Citrate <=> cis-Aconitate + H2O (R01325, EC 4.2.1.3). Catalysed by aconitate hydratase: acnA (SR858_13895), acnA (SR858_18615); aconitate hydratase 2 / 2-methylisocitrate dehydratase: SR858_16485.
3) cis-Aconitate <=> Isocitrate. Isocitrate <=> cis-Aconitate + H2O (R01900, EC 4.2.1.3). Catalysed by aconitate hydratase: acnA; aconitate hydratase 2 / 2-methylisocitrate dehydratase: SR858_16485.
4) Isocitrate <=> Glyoxylate. Isocitrate <=> Succinate + Glyoxylate (R00479, EC 4.1.3.1). Catalysed by isocitrate/methylisocitrate lyase: aceA (SR858_16945).
5) Acetyl-CoA + Glyoxylate <=> (S)-Malate. (S)-Malate + CoA <=> Acetyl-CoA + H2O + Glyoxylate (R00472, EC 2.3.3.9). Catalysed by malate synthase: aceB (SR858_10950).
6) (S)-Malate <=> Oxaloacetate. (S)-Malate + NAD+ <=> Oxaloacetate + NADH + H+ (R00342, EC 1.1.1.37). Catalysed by malate dehydrogenase: SR858_18600.

Reaction sequence 7
1) L-Aspartate <=> 4-Phospho-L-aspartate. ATP + L-Aspartate <=> ADP + 4-Phospho-L-aspartate (R00480, EC 2.7.2.4). Catalysed by aspartate kinase: SR858_07930.
2) 4-Phospho-L-aspartate <=> L-Aspartate 4-semialdehyde. L-Aspartate 4-semialdehyde + Orthophosphate + NADP+ <=> 4-Phospho-L-aspartate + NADPH + H+ (R02291, EC 1.2.1.11). Catalysed by aspartate-semialdehyde dehydrogenase: asd (SR858_05820).
3) L-Aspartate 4-semialdehyde <=> L-Homoserine. L-Homoserine + NAD+ <=> L-Aspartate 4-semialdehyde + NADH + H+ (R01773, EC 1.1.1.3). Catalysed by homoserine dehydrogenase: SR858_06110. Alternatively: L-Homoserine + NADP+ <=> L-Aspartate 4-semialdehyde + NADPH + H+ (R01775, EC 1.1.1.3). Catalysed by homoserine dehydrogenase: SR858_06110.
4) L-Homoserine <=> O-Phospho-L-homoserine. ATP + L-Homoserine <=> ADP + O-Phospho-L-homoserine (R01771, EC 2.7.1.39). Catalysed by homoserine kinase type II: SR858_02595.
5) O-Phospho-L-homoserine <=> L-Threonine. O-Phospho-L-homoserine + H2O <=> L-Threonine + Orthophosphate (R01466, EC 4.2.3.1). Catalysed by threonine synthase: thrC (SR858_11800).

Reaction sequence 8 (genes listed for only part of it)
1) Geranylgeranyl diphosphate <=> Prephytoene diphosphate. 2 Geranylgeranyl diphosphate <=> Diphosphate + Prephytoene diphosphate (R02065, EC 2.5.1.32). Catalysed by 15-cis-phytoene synthase: hpnD (SR858_11840).
2) Prephytoene diphosphate <=> 15-cis-Phytoene. Prephytoene diphosphate <=> Diphosphate + 15-cis-Phytoene (R04218, EC 2.5.1.32). Catalysed by 15-cis-phytoene synthase: hpnD.
3) 15-cis-Phytoene <=> 15,9'-dicis-Phytofluene. Reaction R09653. No gene is listed for this step.
4) 15,9'-dicis-Phytofluene <=> 9,15,9'-tricis-zeta-Carotene. Reaction R09654. No gene is listed for this step.
5) 9,15,9'-tricis-zeta-Carotene <=> 9,9'-dicis-zeta-Carotene. Reaction R09655. No gene is listed for this step.
6) 9,9'-dicis-zeta-Carotene <=> 7,9,9'-tricis-Neurosporene. Reaction R09656. No gene is listed for this step.
7) 7,9,9'-tricis-Neurosporene <=> 7,9,7',9'-tetracis-Lycopene. Reaction R09658. No gene is listed for this step.
8) 7,9,7',9'-tetracis-Lycopene <=> Lycopene. Reaction R07512. No gene is listed for this step.
9) From the product of step 2: 15-cis-Phytoene <=> all-trans-Phytofluene. 15-cis-Phytoene + Acceptor <=> all-trans-Phytofluene + Reduced acceptor (R09692, EC 1.3.99.28, 1.3.99.29, 1.3.99.31). Catalysed by phytoene desaturase: SR858_00795.
10) all-trans-Phytofluene <=> all-trans-zeta-Carotene. all-trans-Phytofluene + Acceptor <=> all-trans-zeta-Carotene + Reduced acceptor (R04787, EC 1.3.99.28, 1.3.99.29, 1.3.99.31). Catalysed by phytoene desaturase: SR858_00795.
11) all-trans-zeta-Carotene <=> all-trans-Neurosporene. all-trans-zeta-Carotene + Reduced acceptor + Oxygen <=> all-trans-Neurosporene + 2 H2O + Acceptor (R04798, EC 1.3.99.26, 1.3.99.28, 1.3.99.31). Catalysed by phytoene desaturase: SR858_00795.
12) all-trans-Neurosporene <=> Lycopene. all-trans-Neurosporene + Reduced acceptor + Oxygen <=> Lycopene + Acceptor + 2 H2O (R04800, EC 1.3.99.26, 1.3.99.31). Catalysed by phytoene desaturase: SR858_00795.

Reaction sequence 9
1) 3-Methyl-2-oxobutanoic acid + Acetyl-CoA <=> alpha-Isopropylmalate. alpha-Isopropylmalate + CoA <=> Acetyl-CoA + 3-Methyl-2-oxobutanoic acid + H2O (R01213, EC 2.3.3.13). Catalysed by 2-isopropylmalate synthase: leuA (SR858_07280).
2) alpha-Isopropylmalate <=> (2R,3S)-3-Isopropylmalate. alpha-Isopropylmalate <=> 2-Isopropylmaleate + H2O (R03968, EC 4.2.1.33). Catalysed by 3-isopropylmalate/(R)-2-methylmalate dehydratase large subunit: leuC (SR858_05800); 3-isopropylmalate/(R)-2-methylmalate dehydratase small subunit: leuD (SR858_05810). Then: (2R,3S)-3-Isopropylmalate <=> 2-Isopropylmaleate + H2O (R04001, EC 4.2.1.33). Catalysed by 3-isopropylmalate/(R)-2-methylmalate dehydratase large subunit: leuC; 3-isopropylmalate/(R)-2-methylmalate dehydratase small subunit: leuD.
3) (2R,3S)-3-Isopropylmalate => 4-Methyl-2-oxopentanoate. (2R,3S)-3-Isopropylmalate + NAD+ <=> (2S)-2-Isopropyl-3-oxosuccinate + NADH + H+ (R04426, EC 1.1.1.85). Catalysed by 3-isopropylmalate dehydrogenase: leuB (SR858_05815). Then: 4-Methyl-2-oxopentanoate + CO2 <=> (2S)-2-Isopropyl-3-oxosuccinate (R01652). Non-enzymatic.

Reaction sequence 10
1) D-Glucose 1-phosphate <=> dTDP-glucose. dTTP + D-Glucose 1-phosphate <=> Diphosphate + dTDP-glucose (R02328, EC 2.7.7.24). Catalysed by glucose-1-phosphate thymidylyltransferase: rfbA (SR858_22250).
2) dTDP-glucose <=> dTDP-4-oxo-6-deoxy-D-glucose. dTDP-glucose <=> dTDP-4-oxo-6-deoxy-D-glucose + H2O (R06513, EC 4.2.1.46). Catalysed by dTDP-glucose 4,6-dehydratase: rfbB (SR858_22255).
3) dTDP-4-oxo-6-deoxy-D-glucose <=> dTDP-4-dehydro-beta-L-rhamnose (R06514, EC 5.1.3.13). Catalysed by dTDP-4-dehydrorhamnose 3,5-epimerase: rfbC (SR858_22245).
4) dTDP-4-dehydro-beta-L-rhamnose <=> dTDP-L-rhamnose. dTDP-L-rhamnose + NADP+ <=> dTDP-4-dehydro-beta-L-rhamnose + NADPH + H+ (R02777, EC 1.1.1.133). Catalysed by dTDP-4-dehydrorhamnose reductase: SR858_09830, rfbD (SR858_22240).

Reaction sequence 11
1) Lycopene <=> gamma-Carotene (R05341, EC 5.5.1.19). Catalysed by lycopene beta-cyclase: crtY (SR858_00800).
2) gamma-Carotene <=> beta-Carotene (R03824, EC 5.5.1.19). Catalysed by lycopene beta-cyclase: crtY.
3) beta-Carotene <=> beta-Cryptoxanthin. beta-Carotene + 2 Reduced ferredoxin + H+ + Oxygen <=> beta-Cryptoxanthin + 2 Oxidized ferredoxin + H2O (R07558, EC 1.14.15.24). Catalysed by beta-carotene 3-hydroxylase: SR858_00785.
4) beta-Cryptoxanthin <=> Zeaxanthin. beta-Cryptoxanthin + 2 Reduced ferredoxin + H+ + Oxygen <=> Zeaxanthin + 2 Oxidized ferredoxin + H2O (R07559, EC 1.14.15.24). Catalysed by beta-carotene 3-hydroxylase: SR858_00785.

Reaction sequence 12
1) Chorismate <=> Prephenate (R01715, EC 5.4.99.5). Catalysed by chorismate mutase / prephenate dehydratase: pheA (SR858_20035).
2) Prephenate <=> Phenylpyruvate. Prephenate <=> Phenylpyruvate + H2O + CO2 (R01373, EC 4.2.1.51, 4.2.1.91). Catalysed by cyclohexadienyl dehydratase: aroQ (SR858_05335); chorismate mutase / prephenate dehydratase: pheA.
3) Phenylpyruvate <=> L-Phenylalanine. L-Phenylalanine + 2-Oxoglutarate <=> Phenylpyruvate + L-Glutamate (R00694, EC 2.6.1.1, 2.6.1.57, 2.6.1.9). Catalysed by aspartate aminotransferase: SR858_11640; histidinol-phosphate aminotransferase: hisC; aromatic-amino-acid transaminase: SR858_18295.

Reaction sequence 13 (genes listed for only part of it)
1) L-Glutamate <=> L-Glutamyl-tRNA(Glu). tRNA(Glu) + L-Glutamate + ATP <=> L-Glutamyl-tRNA(Glu) + Diphosphate + AMP (R05578, EC 6.1.1.17). Catalysed by glutamyl-tRNA synthetase: gltX (SR858_17120).
2) L-Glutamyl-tRNA(Glu) <=> (S)-4-Amino-5-oxopentanoate. L-Glutamyl-tRNA(Glu) + NADPH + H+ <=> (S)-4-Amino-5-oxopentanoate + tRNA(Glu) + NADP+ (R04109, EC 1.2.1.70). Catalysed by glutamyl-tRNA reductase: hemA (SR858_25765).
3) (S)-4-Amino-5-oxopentanoate <=> 5-Aminolevulinate. 5-Aminolevulinate <=> (S)-4-Amino-5-oxopentanoate (R02272, EC 5.4.3.8). Catalysed by glutamate-1-semialdehyde 2,1-aminomutase: SR858_01145, hemL (SR858_22335).
4) 5-Aminolevulinate <=> Porphobilinogen. 2 5-Aminolevulinate <=> Porphobilinogen + 2 H2O (R00036, EC 4.2.1.24). Catalysed by porphobilinogen synthase: hemB (SR858_24130).
5) Porphobilinogen <=> Hydroxymethylbilane. Reaction R00084. No gene is listed for this step.
6) Hydroxymethylbilane <=> Uroporphyrinogen III. Hydroxymethylbilane <=> Uroporphyrinogen III + H2O (R03165, EC 4.2.1.75). Catalysed by uroporphyrinogen-III synthase: SR858_06935; uroporphyrinogen III methyltransferase / synthase: SR858_06940.
7) Uroporphyrinogen III <=> Coproporphyrinogen III. Uroporphyrinogen III <=> Coproporphyrinogen III + 4 CO2 (R03197, EC 4.1.1.37). Catalysed by uroporphyrinogen decarboxylase: hemE (SR858_26995).
8) Coproporphyrinogen III <=> Protoporphyrinogen IX. Coproporphyrinogen III + Oxygen <=> Protoporphyrinogen IX + 2 CO2 + 2 H2O (R03220, EC 1.3.3.3). Catalysed by coproporphyrinogen III oxidase: hemF (SR858_03650). Alternatively: Coproporphyrinogen III + 2 S-Adenosyl-L-methionine <=> Protoporphyrinogen IX + 2 CO2 + 2 L-Methionine + 2 5'-Deoxyadenosine (R06895, EC 1.3.98.3). Catalysed by oxygen-independent coproporphyrinogen III oxidase: SR858_09925, hemN (SR858_26550).
9) Protoporphyrinogen IX => Protoporphyrin. Protoporphyrinogen IX + 3 Acceptor <=> Protoporphyrin + 3 Reduced acceptor (R12605, EC 1.3.99.-). Catalysed by protoporphyrinogen IX oxidase: SR858_00690.
10) Protoporphyrin <=> Heme. Protoporphyrin + Fe2+ <=> Heme + 2 H+ (R00310, EC 4.98.1.1). Catalysed by protoporphyrin/coproporphyrin ferrochelatase: hemH (SR858_00995).

Reaction sequence 14 (genes listed for only part of it)
1) Pyruvate <=> (S)-2-Acetolactate. (S)-2-Acetolactate + CO2 <=> 2 Pyruvate (R00226, EC 2.2.1.6). Catalysed by acetolactate synthase I/II/III large subunit: SR858_17995, SR858_21870; acetolactate synthase I/III small subunit: ilvN (SR858_17990).
2) (S)-2-Acetolactate <=> 3-Hydroxy-3-methyl-2-oxobutanoic acid (R05071, EC 1.1.1.86). Catalysed by ketol-acid reductoisomerase: ilvC (SR858_17985).
3) 3-Hydroxy-3-methyl-2-oxobutanoic acid <=> (R)-2,3-Dihydroxy-3-methylbutanoate. (R)-2,3-Dihydroxy-3-methylbutanoate + NADP+ <=> 3-Hydroxy-3-methyl-2-oxobutanoic acid + NADPH + H+ (R04440, EC 1.1.1.86). Catalysed by ketol-acid reductoisomerase: ilvC.
* Alternative to steps 2-3: (S)-2-Acetolactate => (R)-2,3-Dihydroxy-3-methylbutanoate. (R)-2,3-Dihydroxy-3-methylbutanoate + NADP+ <=> (S)-2-Acetolactate + NADPH + H+ (R04439, EC 1.1.1.86). Catalysed by ketol-acid reductoisomerase: ilvC.
4) (R)-2,3-Dihydroxy-3-methylbutanoate <=> 3-Methyl-2-oxobutanoic acid. (R)-2,3-Dihydroxy-3-methylbutanoate <=> 3-Methyl-2-oxobutanoic acid + H2O (R04441, EC 4.2.1.9). Catalysed by dihydroxy-acid dehydratase: ilvD (SR858_04315).
5) 3-Methyl-2-oxobutanoic acid <=> L-Valine. Reaction R01214. No gene is listed for this step.
6) New starting compound: 2-Oxobutanoate <=> (S)-2-Aceto-2-hydroxybutanoate. Pyruvate + 2-Oxobutanoate <=> (S)-2-Aceto-2-hydroxybutanoate + CO2 (R08648, EC 2.2.1.6). Catalysed by acetolactate synthase I/II/III large subunit: SR858_17995, SR858_21870; acetolactate synthase I/III small subunit: ilvN.
7) (S)-2-Aceto-2-hydroxybutanoate <=> (R)-3-Hydroxy-3-methyl-2-oxopentanoate (R05069, EC 1.1.1.86). Catalysed by ketol-acid reductoisomerase: ilvC.
8) (R)-3-Hydroxy-3-methyl-2-oxopentanoate <=> (R)-2,3-Dihydroxy-3-methylpentanoate. (R)-2,3-Dihydroxy-3-methylpentanoate + NADP+ <=> (R)-3-Hydroxy-3-methyl-2-oxopentanoate + NADPH + H+ (R05068, EC 1.1.1.86). Catalysed by ketol-acid reductoisomerase: ilvC.
9) (R)-2,3-Dihydroxy-3-methylpentanoate <=> (S)-3-Methyl-2-oxopentanoic acid. (R)-2,3-Dihydroxy-3-methylpentanoate <=> (S)-3-Methyl-2-oxopentanoic acid + H2O (R05070, EC 4.2.1.9). Catalysed by dihydroxy-acid dehydratase: ilvD.
10) (S)-3-Methyl-2-oxopentanoic acid <=> L-Isoleucine. Reaction R02199. No gene is listed for this step.

Reaction sequence 15
1) D-Glyceraldehyde 3-phosphate + Pyruvate <=> 1-Deoxy-D-xylulose 5-phosphate. Pyruvate + D-Glyceraldehyde 3-phosphate <=> 1-Deoxy-D-xylulose 5-phosphate + CO2 (R05636, EC 2.2.1.7). Catalysed by 1-deoxy-D-xylulose-5-phosphate synthase: dxs (SR858_02650).
2) 1-Deoxy-D-xylulose 5-phosphate <=> 2-C-Methyl-D-erythritol 4-phosphate. 2-C-Methyl-D-erythritol 4-phosphate + NADP+ <=> 1-Deoxy-D-xylulose 5-phosphate + NADPH + H+ (R05688, EC 1.1.1.267). Catalysed by 1-deoxy-D-xylulose-5-phosphate reductoisomerase: ispC (SR858_14350).
3) 2-C-Methyl-D-erythritol 4-phosphate <=> 4-(Cytidine 5'-diphospho)-2-C-methyl-D-erythritol. 2-C-Methyl-D-erythritol 4-phosphate + CTP <=> 4-(Cytidine 5'-diphospho)-2-C-methyl-D-erythritol + Diphosphate (R05633, EC 2.7.7.60). Catalysed by 2-C-methyl-D-erythritol 4-phosphate cytidylyltransferase: ispD (SR858_17685).
4) 4-(Cytidine 5'-diphospho)-2-C-methyl-D-erythritol <=> 2-Phospho-4-(cytidine 5'-diphospho)-2-C-methyl-D-erythritol. 4-(Cytidine 5'-diphospho)-2-C-methyl-D-erythritol + ATP <=> 2-Phospho-4-(cytidine 5'-diphospho)-2-C-methyl-D-erythritol + ADP (R05634, EC 2.7.1.148). Catalysed by 4-diphosphocytidyl-2-C-methyl-D-erythritol kinase: ispE (SR858_24010).
5) 2-Phospho-4-(cytidine 5'-diphospho)-2-C-methyl-D-erythritol <=> 2-C-Methyl-D-erythritol 2,4-cyclodiphosphate. 2-Phospho-4-(cytidine 5'-diphospho)-2-C-methyl-D-erythritol <=> 2-C-Methyl-D-erythritol 2,4-cyclodiphosphate + CMP (R05637, EC 4.6.1.12). Catalysed by 2-C-methyl-D-erythritol 2,4-cyclodiphosphate synthase: ispF (SR858_17680).
6) 2-C-Methyl-D-erythritol 2,4-cyclodiphosphate <=> 1-Hydroxy-2-methyl-2-butenyl 4-diphosphate. 2-C-Methyl-D-erythritol 2,4-cyclodiphosphate + 2 Reduced ferredoxin <=> 1-Hydroxy-2-methyl-2-butenyl 4-diphosphate + H2O + 2 Oxidized ferredoxin (R08689, EC 1.17.7.1). Catalysed by (E)-4-hydroxy-3-methylbut-2-enyl-diphosphate synthase: ispG (SR858_18405). Alternatively: 1-Hydroxy-2-methyl-2-butenyl 4-diphosphate + H2O + Oxidized flavodoxin <=> 2-C-Methyl-D-erythritol 2,4-cyclodiphosphate + Reduced flavodoxin (R10859, EC 1.17.7.3). Catalysed by (E)-4-hydroxy-3-methylbut-2-enyl-diphosphate synthase: ispG.

The pathway described above: Biosynthesis of secondary metabolites - Duganella zoogloeoides
KEGG pathway dzo01110
Class: Pathway map
